L-tryptophan degradation I (via anthranilate) in Phenylobacterium zucineum
Subsystem of Phenylobacterium-zucineum (paromita98/RECONSTRUCTION-OF-GENOME-SCALE-METABOLIC-MODEL), a genome-scale metabolic model of Phenylobacterium zucineum. It holds 5 reactions and 1 gene.

- O2 + L-Tryptophan → N-Formylkynurenine in the cytosol. L-tryptophan:oxygen 2,3-oxidoreductase (decyclizing) (EC 1.13.11.11, 1.13.11.52), encoded by NC_011144_1_3353179_3353952.
- O2 + 5-Hydroxy-L-tryptophan → 5-Hydroxy-N-formylkynurenine in the cytosol. 5-hydroxy-L-tryptophan:oxygen 2,3-dioxygenase (indole-decyclizing) (EC 1.13.11.11, 1.13.11.52), encoded by NC_011144_1_3353179_3353952.
- O2 + Serotonin → Formyl-5-hydroxykynurenamine in the cytosol. 5-hydroxytryptamine:oxygen 2,3-dioxygenase (indole-decyclizing) (EC 1.13.11.11, 1.13.11.52), encoded by NC_011144_1_3353179_3353952.
- O2 + Melatonin → Formyl-N-acetyl-5-methoxykynurenamine in the cytosol. melatonin:oxygen 2,3-dioxygenase (indole-decyclizing) (EC 1.13.11.11, 1.13.11.52), encoded by NC_011144_1_3353179_3353952.
- O2 + D-Tryptophan → N-Formyl-D-kynurenine in the cytosol. D-tryptophan:oxygen 2,3-oxidoreductase (decyclizing) (EC 1.13.11.11, 1.13.11.52), encoded by NC_011144_1_3353179_3353952.